Cardiolipin Biosynthesis CL(i-13:0/18:0/19:0/i-19:0) (SMP0240073, PW241823)

Organism: Homo sapiens
Category: Metabolite Pathway / Metabolic

Reactions among these elements
1. Dihydroxyacetone phosphate + NADH => Glycerol 3-phosphate + NAD; enzyme: Glycerol-3-phosphate dehydrogenase [NAD(+)], cytoplasmic (GPD1)
2. Isotridecanoyl-CoA + Glycerol 3-phosphate => Coenzyme A + LysoPA(i-13:0/0:0); enzyme: Glycerol-3-phosphate acyltransferase (GPAM)

Proteins
Glycerol-3-phosphate dehydrogenase [NAD(+)], cytoplasmic (GPD1, P21695); 1-Acyl-sn-glycerol-3-phosphate acyltransferase epsilon (AGPAT5, Q9NUQ2); Phosphatidate cytidylyltransferase 2 (CDS2, O95674); CDP-diacylglycerol--glycerol-3-phosphate 3-phosphatidyltransferase, mitochondrial (PGS1, Q32NB8); Phosphatidylglycerophosphatase and protein-tyrosine phosphatase 1 (PTPMT1, Q8WUK0); Cardiolipin synthase (CRLS1, Q9UJA2); Glycerol-3-phosphate acyltransferase

Genes in the diagram
GPAM

Metabolites
Coenzyme A; Cytidine monophosphate; Cytidine triphosphate; Dihydroxyacetone phosphate; Glycerol 3-phosphate; Hydrogen Ion; Isotridecanoyl-CoA; LysoPA(i-13:0/0:0); NAD; NADH; PG(16:0/16:0); Phosphate; Pyrophosphate; Stearoyl-CoA; Water

Summary
Cardiolipin (CL) is an important component of the inner mitochondrial membrane where it constitutes about 20% of the total lipid composition. It is essential for the optimal function of numerous enzymes that are involved in mitochondrial energy metabolism (Wikipedia). Cardiolipin biosynthesis occurs mainly in the mitochondria, but there also exists an alternative synthesis route for CDP-diacylglycerol that takes place in the endoplasmic reticulum. This second route may supplement this pathway. All membrane-localized enzymes are coloured dark green in the image. First, dihydroxyacetone phosphate (or glycerone phosphate) from glycolysis is used by the cytosolic enzyme glycerol-3-phosphate dehydrogenase [NAD(+)] to synthesize sn-glycerol 3-phosphate. Second, the mitochondrial outer membrane enzyme glycerol-3-phosphate acyltransferase esterifies an acyl-group to the sn-1 position of sn-glycerol 3-phosphate to form 1-acyl-sn-glycerol 3-phosphate (lysophosphatidic acid or LPA). Third, the enzyme 1-acyl-sn-glycerol-3-phosphate acyltransferase converts LPA into phosphatidic acid (PA or 1,2-diacyl-sn-glycerol 3-phosphate) by esterifying an acyl-group to the sn-2 position of the glycerol backbone. PA is then transferred to the inner mitochondrial membrane to continue cardiolipin synthesis. Fourth, magnesium-dependent phosphatidate cytidylyltransferase catalyzes the conversion of PA into CDP-diacylglycerol. Fifth, CDP-diacylglycerol--glycerol-3-phosphate 3-phosphatidyltransferase synthesizes phosphatidylglycerophosphate (PGP). Sixth, phosphatidylglycerophosphatase and protein-tyrosine phosphatase dephosphorylates PGP to form phosphatidylglycerol (PG). Last, cardiolipin synthase catalyzes the synthesis of cardiolipin by transferring a phosphatidyl group from a second CDP-diacylglycerol to PG. It requires a divalent metal cation cofactor.

References
PMID 16678169, PMID 21173190, PMID 22409430, PMID 16460752, PMID 24549054, PMID 7772607, PMID 14702039, PMID 17974005